NAD metabolism in Shigella sonnei Ss046
Subsystem of AGORA 1.03 Shigella sonnei Ss046, a genome-scale metabolic model of Shigella sonnei Ss046. It holds 21 reactions and 23 genes.

1. L-aspartate oxidase (ASPO1), EC 1.4.3.16, 1.4.3.2
   L-aspartate(1-) + Water + O2 → Hydrogen peroxide + Ammonium + Oxaloacetate  (cytosol)
   Genes: g.720.peg.2676 or g.720.peg.2696

2. L-aspartate oxidase (ASPO5), EC 1.5.99
   L-aspartate(1-) + Fumarate → proton + Iminoaspartate + Succinate  (cytosol)

3. quinolinate synthase (QULNS), EC 2.5.1.72
   Dihydroxyacetone phosphate + Iminoaspartate → 2 Water + hydrogenphosphate + quinolinate(2-)  (cytosol)
   Genes: 300269.11.peg.768 or 300269.11.peg.771

4. Nicotinate-Nucleotide Diphosphorylase (Carboxylating) (NNDPR), EC 2.4.2.19
   2 proton + 5-Phospho-alpha-D-ribose 1-diphosphate + quinolinate(2-) → carbon dioxide + Nicotinate D-ribonucleotide + Diphosphate  (cytosol)
   Genes: 300269.11.peg.126

5. Nicotinate-Nucleotide Adenylyltransferase (NNATr), EC 2.7.7.1, 2.7.7.18
   ATP + proton + Nicotinate D-ribonucleotide → Deamino-NAD+ + Diphosphate  (cytosol)
   Genes: 300269.11.peg.664

6. NAD synthase (nh3) (NADS1), EC 6.3.1.5, 6.3.5.1
   ATP + Deamino-NAD+ + Ammonium → AMP + proton + Nicotinamide adenine dinucleotide + Diphosphate  (cytosol)
   Genes: 300269.11.peg.1630

7. NAD Synthase (Glutamine-Hydrolysing) (NADS2), EC 6.3.5.1
   ATP + Deamino-NAD+ + L-glutamine + Water → AMP + L-glutamate(1-) + proton + Nicotinamide adenine dinucleotide + Diphosphate  (cytosol)

8. Nicotinate-nucleotide dimethylbenzimidazole phosphoribosyltransferase (NNDMBRT), EC 2.4.2.21
   5,6-Dimethylbenzimidazole + Nicotinate D-ribonucleotide → N1-(5-Phospho-alpha-D-ribosyl)-5,6-dimethylbenzimidazole + proton + Nicotinate  (cytosol)
   Genes: g.720.peg.1581

9. NAPRTase (NAPRT), EC 2.4.2.11
   proton + Nicotinate + 5-Phospho-alpha-D-ribose 1-diphosphate → Nicotinate D-ribonucleotide + Diphosphate  (cytosol)
   Genes: g.720.peg.445

10. Nicotinate D-Ribonucleotide Phosphohydrolase (NT5C), EC 3.1.3.-, 3.1.3.5
   Water + Nicotinate D-ribonucleotide → Nicotinate D-ribonucleoside + hydrogenphosphate  (cytosol)
   Genes: g.720.peg.5609 or g.720.peg.4094

11. nucleotide phosphatase (NP1_r), EC 2.4.2.1
   proton + Nicotinate + alpha-D-Ribose 1-phosphate ⇌ Nicotinate D-ribonucleoside + hydrogenphosphate  (cytosol)
   Genes: g.720.peg.4269

12. L-aspartate oxidase (ASPO6), EC 1.4.3.16
   L-aspartate(1-) + O2 → Hydrogen peroxide + proton + Iminoaspartate  (cytosol)
   Genes: g.720.peg.2696 or g.720.peg.2676

13. L-aspartate oxidase (ASPO7)
   L-aspartate(1-) + FMN → Reduced FMN + proton + Iminoaspartate  (cytosol)
   Genes: 300269.11.peg.3126 or 300269.11.peg.3129

14. NAD Kinase (NADK), EC 2.7.1.23
   ATP + Nicotinamide adenine dinucleotide → ADP + proton + Nicotinamide adenine dinucleotide phosphate  (cytosol)
   Genes: g.720.peg.2141 or g.720.peg.2399

15. NAD kinase (dTTP) (NADK2), EC 2.7.1.23
   dTTP + Nicotinamide adenine dinucleotide → dTDP + proton + Nicotinamide adenine dinucleotide phosphate  (cytosol)
   Genes: g.720.peg.2141 or g.720.peg.2399

16. nicotinamide-nucleotide adenylyltransferase (NMNAT), EC 2.7.7.1, 2.7.7.18
   ATP + proton + NMN → Nicotinamide adenine dinucleotide + Diphosphate  (cytosol)
   Genes: g.720.peg.4009 or g.720.peg.5279

17. NMN phosphatase (NMNPH)
   ADP + proton + NMN → ATP + N-Ribosylnicotinamide  (cytosol)
   Genes: g.720.peg.4009 or g.720.peg.3592

18. Purine-Nucleoside Phosphorylase (PNP), EC 2.4.2, 2.4.2.1
   hydrogenphosphate + N-Ribosylnicotinamide ⇌ proton + Nicotinamide + alpha-D-Ribose 1-phosphate  (cytosol)
   Genes: g.720.peg.4269

19. nicotinamidase (NNAM), EC 3.5.1.19
   Water + Nicotinamide → Nicotinate + Ammonium  (cytosol)
   Genes: g.720.peg.721

20. NAD(P) transhydrogenase (B-specific) (THD1)
   Nicotinamide adenine dinucleotide + Nicotinamide adenine dinucleotide phosphate - reduced ⇌ Nicotinamide adenine dinucleotide - reduced + Nicotinamide adenine dinucleotide phosphate  (cytosol)
   Genes: g.720.peg.4458 or g.720.peg.745 or g.720.peg.634

21. NAD(P) transhydrogenase (THD2), EC 1.6.1.1
   2 proton [extracellular space] + Nicotinamide adenine dinucleotide - reduced [cytosol] + Nicotinamide adenine dinucleotide phosphate [cytosol] → 2 proton [cytosol] + Nicotinamide adenine dinucleotide [cytosol] + Nicotinamide adenine dinucleotide phosphate - reduced [cytosol]
   Genes: (g.720.peg.745 and g.720.peg.634) or g.720.peg.4458